One subsystem of Path2Models BMID000000140571, a genome-scale metabolic model of Runella slithyformis (strain ATCC 29530 / DSM 19594 / LMG 11500 / NCIMB 11436 / LSU 4): 40 reactions and 72 genes.
The model assigns no subsystems; reactions are grouped by the KEGG pathway of their KEGG reaction, so a group may be only a fragment of its pathway. Arrows are two-way because the pipeline did not curate directions.

1. D-fructose-1,6-bisphosphate D-glyceraldehyde-3-phosphate-lyase (glycerone-phosphate-forming), EC 4.1.2.13
   D-fructofuranose 1,6-bisphosphate(4-) <-> D-glyceraldehyde 3-phosphate + glycerone phosphate  (intracellular)
   Genes: Runsl_2592 or MetaCyc_GHKZ_2614_MONOMER
   KEGG R01068, R01070

2. D-glyceraldehyde-3-phosphate:NAD+ oxidoreductase (phosphorylating), EC 1.2.1.12, 1.2.1.13, 1.2.1.59
   H(+) + NADH(2-) + 3-phosphonato-D-glyceroyl phosphate(4-) <-> D-glyceraldehyde 3-phosphate + NAD(+) + phosphate  (intracellular)
   Genes: Runsl_4576 or MetaCyc_GHKZ_4615_MONOMER
   KEGG R01061

3. D-glyceraldehyde-3-phosphate aldose-ketose-isomerase, EC 5.3.1.1
   glycerone phosphate <-> D-glyceraldehyde 3-phosphate  (intracellular)
   Genes: Runsl_5553 or MetaCyc_GHKZ_5603_MONOMER
   KEGG R01015

4. D-glyceraldehyde-3-phosphate:NADP+ oxidoreductase (phosphorylating), EC 1.2.1.13, 1.2.1.59
   H(+) + 3-phosphonato-D-glyceroyl phosphate(4-) + NADPH <-> NADP(+) + D-glyceraldehyde 3-phosphate + phosphate  (intracellular)
   Genes: Runsl_4576
   KEGG R01063

5. Acetaldehyde:NADP+ oxidoreductase, EC 1.2.1.3, 1.2.1.4, 1.2.1.5
   H2O + NADP(+) + acetaldehyde <-> 2 H(+) + acetate + NADPH  (intracellular)
   Genes: Runsl_0034 or Runsl_2605 or Runsl_2810
   KEGG R00711

6. Acetaldehyde:NAD+ oxidoreductase, EC 1.17.1.4, 1.2.1.18, 1.2.1.19, 1.2.1.21, 1.2.1.22, 1.2.1.24, 1.2.1.28, 1.2.1.3, 1.2.1.31, 1.2.1.32, 1.2.1.36, 1.2.1.39, 1.2.1.41, 1.2.1.46, 1.2.1.47, 1.2.1.48, 1.2.1.5, 1.2.1.69, 1.2.1.8, 1.5.1.12
   H2O + acetaldehyde + NAD(+) <-> 2 H(+) + NADH(2-) + acetate  (intracellular)
   Genes: Runsl_0034 or Runsl_2605 or Runsl_2810 or MetaCyc_GHKZ_2440_MONOMER or MetaCyc_GHKZ_2627_MONOMER or MetaCyc_GHKZ_2832_MONOMER
   KEGG R00710

7. Acetate:CoA ligase (AMP-forming), EC 6.2.1.1
   diphosphate(3-) + AMP + acetyl-CoA(4-) <-> CoA + acetate + ATP  (intracellular)
   Genes: Runsl_2676 or MetaCyc_GHKZ_2698_MONOMER
   KEGG R00235

8. Acetate:CoA ligase (ADP-forming), EC 6.2.1.13
   CoA + acetate + ATP <-> acetyl-CoA(4-) + ADP + phosphate  (intracellular)
   Genes: Runsl_2676
   KEGG R00229

9. acetyl-CoA:enzyme N6-(dihydrolipoyl)lysine S-acetyltransferase, EC 2.3.1.12
   dihydrolipoylprotein + acetyl-CoA(4-) <-> CoA + [Dihydrolipoyllysine-residue acetyltransferase] S-acetyldihydrolipoyllysine  (intracellular)
   Genes: Runsl_0230 or Runsl_0715 or Runsl_1146 or Runsl_3005 or Runsl_5450
   KEGG R02569

10. R03270, EC 1.2.4.1
   H(+) + [Dihydrolipoyllysine-residue acetyltransferase] S-acetyldihydrolipoyllysine + Thiamine diphosphate <-> 2-Hydroxyethyl-ThPP + Enzyme N6-(lipoyl)lysine  (intracellular)
   Genes: Runsl_0715 or Runsl_5450 or Runsl_0230 or Runsl_1146 or Runsl_3005
   KEGG R03270

11. pyruvate:thiamin diphosphate acetaldehydetransferase (decarboxylating), EC 1.2.4.1, 2.2.1.6, 4.1.1.1
   H(+) + H(+) + pyruvate + Thiamine diphosphate <-> CO(2) + 2-Hydroxyethyl-ThPP  (intracellular)
   Genes: Runsl_0715 or Runsl_5450 or Runsl_0756 or Runsl_0757 or Runsl_0230 or Runsl_1146 or Runsl_3005 or MetaCyc_GHKZ_722_MONOMER or MetaCyc_GHKZ_5499_MONOMER
   KEGG R00014

12. ATP:oxaloacetate carboxy-lyase (transphosphorylating;phosphoenolpyruvate-forming), EC 4.1.1.49
   CO(2) + ADP + phosphoenolpyruvate <-> ATP + oxaloacetate  (intracellular)
   Genes: Runsl_5361 or Runsl_1765 or MetaCyc_GHKZ_5410_MONOMER
   KEGG R00341

13. GTP:oxaloacetate carboxy-lyase (adding GTP;phosphoenolpyruvate-forming), EC 4.1.1.32
   H(+) + oxaloacetate + GTP <-> CO(2) + GDP(2-) + phosphoenolpyruvate  (intracellular)
   Genes: Runsl_1765 or Runsl_5361
   KEGG R00431

14. pyruvate:ferredoxin 2-oxidoreductase (CoA-acetylating), EC 1.2.7.-, 1.2.7.1
   H(+) + CO(2) + reduced ferredoxin + acetyl-CoA(4-) <-> CoA + oxidized ferredoxin + pyruvate  (intracellular)
   Genes: Runsl_0230 or Runsl_0715 or Runsl_1146 or Runsl_3005 or Runsl_5450
   KEGG R01196

15. ATP:pyruvate 2-O-phosphotransferase, EC 2.7.1.40
   pyruvate + ATP <-> H(+) + ADP + phosphoenolpyruvate  (intracellular)
   Genes: Runsl_0760 or Runsl_2377 or Runsl_0444 or Runsl_0445 or MetaCyc_GHKZ_767_MONOMER
   KEGG R00200

16. 2-phospho-D-glycerate hydro-lyase (phosphoenolpyruvate-forming), EC 4.2.1.11
   H2O + phosphoenolpyruvate <-> 2-phospho-D-glycerate  (intracellular)
   Genes: Runsl_4549 or MetaCyc_GHKZ_4587_MONOMER
   KEGG R00658

17. 2-Phospho-D-glycerate 2,3-phosphomutase, EC 5.4.2.1, 5.4.2.4
   3-phospho-D-glycerate <-> 2-phospho-D-glycerate  (intracellular)
   Genes: Runsl_1655 or Runsl_4546 or MetaCyc_GHKZ_1667_MONOMER or MetaCyc_GHKZ_1787_MONOMER or MetaCyc_GHKZ_5571_MONOMER or MetaCyc_GHKZ_4584_MONOMER
   KEGG R01518

18. ITP:oxaloacetate carboxy-lyase (adding ITP; phosphoenolpyruvate-forming), EC 4.1.1.32, 4.1.1.49
   H(+) + CO(2) + phosphoenolpyruvate + IDP <-> ITP(3-) + oxaloacetate  (intracellular)
   Genes: Runsl_1765 or Runsl_5361
   KEGG R00726

19. (S)-Lactate:NAD+ oxidoreductase, EC 1.1.1.27
   H(+) + NADH(2-) + pyruvate <-> (S)-lactate + NAD(+)  (intracellular)
   Genes: Runsl_3317 or MetaCyc_GHKZ_1636_MONOMER
   KEGG R00703

20. ethanol:NAD+ oxidoreductase, EC 1.1.1.1, 1.1.1.6, 1.1.1.71, 1.1.1.78
   H(+) + NADH(2-) + acetaldehyde <-> ethanol + NAD(+)  (intracellular)
   Genes: Runsl_3597
   KEGG R00754

21. Ethanol:NADP+ oxidoreductase, EC 1.1.1.1, 1.1.1.184, 1.1.1.191, 1.1.1.2, 1.1.1.21, 1.1.1.215, 1.1.1.263, 1.1.1.265, 1.1.1.283, 1.1.1.71, 1.1.1.72, 1.1.1.79, 1.1.1.91
   H(+) + NADPH + acetaldehyde <-> ethanol + NADP(+)  (intracellular)
   Genes: Runsl_3597 or MetaCyc_GHKZ_262_MONOMER
   KEGG R00746

22. ethanol:cytochrome c oxidoreductase, EC 1.1.2.8
   2 H(+) + 2 ferrocytochrome c + acetaldehyde <-> 2 ferricytochrome c + ethanol  (intracellular)
   Genes: Runsl_3597
   KEGG R05198

23. ethanol:cytochrome c oxidoreductase, EC 1.1.2.7
   2 H(+) + 2 a reduced cytochrome cL + acetaldehyde <-> ethanol + 2 Cytochrome cL  (intracellular)
   Genes: Runsl_3597
   KEGG R09127

24. enzyme N6-(dihydrolipoyl)lysine:NAD+ oxidoreductase, EC 1.8.1.4
   H(+) + NADH(2-) + Enzyme N6-(lipoyl)lysine <-> dihydrolipoylprotein + NAD(+)  (intracellular)
   Genes: Runsl_1146 or Runsl_3005 or Runsl_3003 or Runsl_3004 or Runsl_4910 or Runsl_4913 or Runsl_5366 or Runsl_0230 or Runsl_0715 or Runsl_5450
   KEGG R07618

25. ATP:D-fructose-6-phosphate 1-phosphotransferase, EC 2.7.1.11
   H(+) + D-fructofuranose 1,6-bisphosphate(4-) + ADP <-> ATP + beta-D-fructofuranose 6-phosphate(2-)  (intracellular)
   Genes: Runsl_0094 or Runsl_0663 or Runsl_5549 or MetaCyc_GHKZ_94_MONOMER or MetaCyc_GHKZ_670_MONOMER
   KEGG R00756, R04779

26. D-Fructose-1,6-bisphosphate 1-phosphohydrolase, EC 3.1.3.11
   H2O + D-fructofuranose 1,6-bisphosphate(4-) <-> beta-D-fructofuranose 6-phosphate(2-) + phosphate  (intracellular)
   Genes: Runsl_5549 or Runsl_0094 or Runsl_0663 or MetaCyc_GHKZ_5599_MONOMER
   KEGG R00762, R04780

27. alpha-D-Glucose 6-phosphate ketol-isomerase, EC 5.3.1.9
   beta-D-fructofuranose 6-phosphate(2-) <-> alpha-D-glucose 6-phosphate(2-)  (intracellular)
   Genes: Runsl_4028 or MetaCyc_GHKZ_4064_MONOMER
   KEGG R02740

28. alpha-D-Glucose 1-phosphate 1,6-phosphomutase, EC 5.4.2.10, 5.4.2.2, 5.4.2.5, 5.4.2.6, 5.4.2.8
   alpha-D-glucose 6-phosphate(2-) <-> alpha-D-glucose 1-phosphate(2-)  (intracellular)
   Genes: Runsl_0542 or MetaCyc_GHKZ_548_MONOMER
   KEGG R00959

29. alpha-D-Glucose 6-phosphate ketol-isomerase, EC 5.1.3.15, 5.3.1.9
   alpha-D-glucose 6-phosphate(2-) <-> beta-D-glucose 6-phosphate(2-)  (intracellular)
   Genes: Runsl_4028
   KEGG R02739

30. D-glucose-6-phosphate aldose-ketose-isomerase, EC 5.3.1.9
   beta-D-fructofuranose 6-phosphate(2-) <-> beta-D-glucose 6-phosphate(2-)  (intracellular)
   Genes: Runsl_4028 or MetaCyc_GHKZ_4064_MONOMER
   KEGG R00771, R03321

31. ATP:beta-D-glucose 6-phosphotransferase, EC 2.7.1.1, 2.7.1.2
   H(+) + beta-D-glucose 6-phosphate(2-) + ADP <-> beta-D-glucose + ATP  (intracellular)
   Genes: Runsl_2229 or Runsl_2796 or Runsl_4741 or Runsl_4747 or Runsl_4791 or MetaCyc_GHKZ_2251_MONOMER or MetaCyc_GHKZ_2818_MONOMER or MetaCyc_GHKZ_4789_MONOMER or MetaCyc_GHKZ_5501_MONOMER
   KEGG R01600

32. D-glucose 1-epimerase, EC 5.1.3.3
   beta-D-glucose <-> alpha-D-glucose  (intracellular)
   Genes: Runsl_5034 or MetaCyc_GHKZ_5513_MONOMER or MetaCyc_GHKZ_5076_MONOMER
   KEGG R01602

33. ATP:alpha-D-glucose 6-phosphotransferase, EC 2.7.1.1, 2.7.1.2
   H(+) + alpha-D-glucose 6-phosphate(2-) + ADP <-> ATP + alpha-D-glucose  (intracellular)
   Genes: Runsl_2229 or Runsl_2796 or Runsl_4741 or Runsl_4747 or Runsl_4791
   KEGG R01786

34. alpha-D-Glucose 6-phosphate phosphohydrolase, EC 3.1.3.9
   H2O + alpha-D-glucose 6-phosphate(2-) <-> phosphate + alpha-D-glucose  (intracellular)
   Genes: Runsl_2229 or Runsl_2796 or Runsl_4741 or Runsl_4747 or Runsl_4791
   KEGG R01788

35. Polyphosphate:D-glucose 6-phosphotransferase, EC 2.7.1.63
   an oligophosphate + alpha-D-glucose <-> an oligophosphate + alpha-D-glucose 6-phosphate(2-)  (intracellular)
   Genes: Runsl_2229 or Runsl_2796 or Runsl_4741 or Runsl_4747 or Runsl_4791
   KEGG R02189

36. Polyphosphate:D-glucose 6-phosphotransferase, EC 2.7.1.63
   beta-D-glucose + an oligophosphate <-> an oligophosphate + beta-D-glucose 6-phosphate(2-)  (intracellular)
   Genes: Runsl_2229 or Runsl_2796 or Runsl_4741 or Runsl_4747 or Runsl_4791
   KEGG R02187

37. ADP:D-glucose 6-phosphotransferase, EC 2.7.1.147
   H(+) + AMP + beta-D-glucose 6-phosphate(2-) <-> beta-D-glucose + ADP  (intracellular)
   Genes: Runsl_2229 or Runsl_2796 or Runsl_4741 or Runsl_4747 or Runsl_4791
   KEGG R09086

38. ADP:D-glucose 6-phosphotransferase, EC 2.7.1.147
   H(+) + AMP + alpha-D-glucose 6-phosphate(2-) <-> ADP + alpha-D-glucose  (intracellular)
   Genes: Runsl_2229 or Runsl_2796 or Runsl_4741 or Runsl_4747 or Runsl_4791
   KEGG R09085

39. ADP:D-fructose-6-phosphate 1-phosphotransferase, EC 2.7.1.146
   H(+) + AMP + D-fructofuranose 1,6-bisphosphate(4-) <-> ADP + beta-D-fructofuranose 6-phosphate(2-)  (intracellular)
   Genes: Runsl_0094 or Runsl_0663 or Runsl_5549
   KEGG R05805, R09084

40. ATP:3-phospho-D-glycerate 1-phosphotransferase, EC 2.7.2.3
   3-phosphonato-D-glyceroyl phosphate(4-) + ADP <-> 3-phospho-D-glycerate + ATP  (intracellular)
   Genes: Runsl_2288 or MetaCyc_GHKZ_2310_MONOMER
   KEGG R01512

Subsystem: Glycolysis / Gluconeogenesis